Fatty acid biosynthesis in Lacticaseibacillus rhamnosus
Subsystem of Lactobacillus rhamnosus strain Lrh44 (Tjmoutinho/Lactobacillus), a genome-scale metabolic model of Lacticaseibacillus rhamnosus. It holds 12 reactions and 7 genes.
The model file names no subsystems; reactions are grouped by the subsystem or pathway that their identifiers have in BiGG, VMH, KEGG or MetaCyc, so a group may be only a fragment of its pathway.

reaction | equation | compartment | EC | gene rule | PMID
rxn05458_c: [Acyl-carrier-protein] acetyltransferase | CoA + H+ + hexadecanoyl-acp <=> Palmitoyl-CoA + ACP | cytosol | - | 47715_._173_._peg_._2307 or 47715_._173_._peg_._3134 | -
rxn05465_c: Malonyl-CoA:[acyl-carrier-protein] S-malonyltransferase | H+ + Malonyl-CoA + ACP <=> CoA + Malonyl-acyl-carrierprotein- | cytosol | 2.3.1.39, 2.3.1.85, 2.3.1.86 | 47715_._173_._peg_._2307 or 47715_._173_._peg_._3134 | -
rxn05346_c: butyryl-[acyl-carrier protein]:malonyl-[acyl-carrier-protein] C-acyltransferase (decarboxylating) | Butyryl-ACP + Malonyl-acyl-carrierprotein- => CO2 + 3-Oxohexanoyl-[acp] + ACP | cytosol | 2.3.1.179, 2.3.1.180, 2.3.1.41 | 47715_._173_._peg_._2598 and 47715_._173_._peg_._3136 | -
rxn05349_c: acetyl-CoA:[acyl-carrier-protein] S-acetyltransferase | Acetyl-CoA + ACP <=> CoA + Acetyl-ACP | cytosol | 2.3.1.179, 2.3.1.180, 2.3.1.38 | 47715_._173_._peg_._2598 and 47715_._173_._peg_._3136 | -
rxn05347_c: Acyl-[acyl-carrier-protein]:malonyl-[acyl-carrier-protein] C-acyltransferase (decarboxylating) | Malonyl-acyl-carrierprotein- + Acetyl-ACP => CO2 + Acetoacetyl-ACP + ACP | cytosol | 2.3.1.179, 2.3.1.180, 2.3.1.41 | 47715_._173_._peg_._2598 and 47715_._173_._peg_._3136 | -
rxn05350_c: hexanoyl-[acyl-carrier protein]:malonyl-[acyl-carrier-protein] C-acyltransferase (decarboxylating) | H+ + Hexanoyl-ACP + Malonyl-acyl-carrierprotein- => CO2 + 3-oxooctanoyl-acp + ACP | cytosol | 2.3.1.179, 2.3.1.180, 2.3.1.41 | 47715_._173_._peg_._2598 and 47715_._173_._peg_._3136 | -
rxn05348_c: Decanoyl-[acyl-carrier protein]:malonyl-[acyl-carrier-protein] C-acyltransferase (decarboxylating) | Decanoyl-ACP + Malonyl-acyl-carrierprotein- => CO2 + 3-oxododecanoyl-acp + ACP | cytosol | 2.3.1.179, 2.3.1.180, 2.3.1.41 | 47715_._173_._peg_._2598 and 47715_._173_._peg_._3136 | -
rxn05345_c: dodecanoyl-[acyl-carrier-protein]:malonyl-[acyl-carrier-protein] C-acyltransferase (decarboxylating) | Dodecanoyl-ACP + Malonyl-acyl-carrierprotein- => CO2 + 3-oxotetradecanoyl-acp + ACP | cytosol | 2.3.1.179, 2.3.1.180, 2.3.1.41 | 47715_._173_._peg_._2598 and 47715_._173_._peg_._3136 | -
rxn05344_c: Tetradecanoyl-[acyl-carrier protein]:malonyl-[acyl-carrier-protein] C-acyltransferase (decarboxylating) | Myristoyl-ACP + Malonyl-acyl-carrierprotein- => CO2 + 3-oxohexadecanoyl-acp + ACP | cytosol | 2.3.1.179, 2.3.1.180, 2.3.1.41 | 47715_._173_._peg_._2598 and 47715_._173_._peg_._3136 | -
rxn05343_c: Octanoyl-[acyl-carrier protein]:malonyl-[acyl-carrier-protein] C-acyltransferase (decarboxylating) | Octanoyl-ACP + Malonyl-acyl-carrierprotein- => CO2 + 3-oxodecanoyl-acp + ACP | cytosol | 2.3.1.179, 2.3.1.180, 2.3.1.41 | 47715_._173_._peg_._2598 and 47715_._173_._peg_._3136 | -
rxn00947_c: Palmitate:CoA ligase (AMP-forming) | ATP + CoA + Palmitate => PPi + AMP + H+ + Palmitoyl-CoA | cytosol | 6.2.1.3 | 47715_._173_._peg_._2790 | -
rxn00533_c: Acetyl-CoA:carbon-dioxide ligase (ADP-forming) | ATP + Acetyl-CoA + H2CO3 <=> ADP + Phosphate + H+ + Malonyl-CoA | cytosol | 6.4.1.2 | 47715_._173_._peg_._2027 or 47715_._173_._peg_._2481 | -